ArabidopsisCoreModel (emilpaulitz/PCM), a genome-scale metabolic model of an organism or community that the file does not name: subsystems with one or two reactions (part 1 of 5)

- Starch, X+1 glucose units + Maltose => Starch, X+2 glucose units + D-Glucose in the cytosol. disproportionating enzyme (EC 2.4.1.25), encoded by DPE1 or DPE2.
- Starch, X+2 glucose units + Orthophosphate => Starch, X+1 glucose units + D-Glucose 1-phosphate in the cytosol. (starch) phosphorylase (EC 2.4.1.1), encoded by PHS2.
Subsystem: starch degradation

- D-Glucose + ATP => D-Glucose 6-phosphate + ADP + H+ in the cytosol. Hexokinase (EC 2.7.1.1), encoded by HXK2.
Subsystem: starch degradation, sucrose degradation

- D-Fructose 6-phosphate <=> D-Glucose 6-phosphate in the cytosol. G6P isomerase (EC 5.3.1.9), encoded by PGI1 or PGIC.
Subsystem: sucrose synthesis, sucrose degradation, gluconeogenesis

- D-Glucose 6-phosphate <=> D-Glucose 1-phosphate in the cytosol. Phosphoglucomutase (EC 5.4.2.2), encoded by At1g23190 or At1g70730 or PGMP.
Subsystem: sucrose synthesis, sucrose degradation

- H+ + D-Glucose 1-phosphate + Uridine triphosphate <=> UDP-Glucose + Diphosphate in the cytosol. UDPG pyrophosphorylase (EC 2.7.7.9), encoded by UGP1 or UGP2.
Subsystem: sucrose synthesis, sucrose degradation, pyrophosphate recycling

- D-Glucose 6-phosphate + UDP-Glucose => Uridine diphosphate + Trehalose 6-phosphate in the cytosol. UDPG:G6P glucosyltransferase (EC 2.4.1.15), encoded by TPS10 or TPS11 or TPS1 or TPS2 or TPS3 or TPS7.
- H2O + Trehalose 6-phosphate => Orthophosphate + Trehalose in the cytosol. Tre phosphatase (EC 3.1.3.12), encoded by TPPC or TPPD or TPPE or TPPF or TPPG or TPPH or TPPJ.
Subsystem: trehalose synthesis

- Dihydrolipoamide + NAD+ => H+ + Lipoamide + NADH in the mitochondrion. DHL dehydrogenase (EC 1.8.1.4), encoded by LPD1 or LPD2.
Subsystem: pyruvate decarboxylation, tricarboxylic acid cycle

- Succinate + Ubiquinone => Fumarate + Ubiquinol in the mitochondrion. SCA dehydrogenase (Q) (EC 1.3.5.1), encoded by (SDH1-1 or SDH1-2) and (SDH2-1 or SDH2-2 or SDH2-3) and (SDH3-1 or SDH3-2) and SDH4 and SDH5 and SDH6 and (SDH7A or SDH7B) and SDH8.
Subsystem: tricarboxylic acid cycle, oxidative phosphorylation

- Glyoxylate + L-Glutamate => Glycine + 2-Oxoglutarate in the peroxisome. Glu:GLX aminotransferase (EC 2.6.1.4), encoded by GGAT1 or GGAT2.
- Glyoxylate + L-Serine => Glycine + Hydroxypyruvate in the peroxisome. Ser:GLX aminotransferase (EC 2.6.1.45), encoded by AGT1.
Subsystem: photorespiration, glycine synthesis

- ATP + Citrate + CoA => ADP + Orthophosphate + Oxaloacetate + Acetyl-Coenzyme A in the cytosol. ATP-Cit lyase (EC 2.3.3.8), encoded by (ACLA-1 or ACLA-2 or ACLA-3) and (ACLB-1 or ACLB-2).
Subsystem: actyl-coenzyme A synthesis

- H2O + Diphosphate => H+ + 2 Orthophosphate in the cytosol. inorganic PPiase (EC 3.6.1.1), encoded by PPA3 or PPA1 or PPA4 or PPA2.
- D-Fructose 6-phosphate + Diphosphate <=> H+ + Orthophosphate + D-Fructose 1,6-bisphosphate in the cytosol. PPi-dep.  Phosphofructokinase (EC 2.7.1.90), encoded by PFP-ALPHA1 or PFP-ALPHA2 or PFP-BETA1 or PFP-BETA2.
Subsystem: pyrophosphate recycling

- NADPH + Dihydrofolate => NADP+ + 5,6,7,8-Tetrahydrofolate in the cytosol. Dihydrofolate reductase (EC 1.5.1.3), encoded by At2g21550 or THY-1.
- ATP + 5,6,7,8-Tetrahydrofolate + Formate => ADP + Orthophosphate + 10-Formyltetrahydrofolate in the chloroplast. For-THF ligase (EC 6.3.4.3), encoded by NW_015806879.1_prot_XP_016494584.1_8981 or NW_015858206.1_prot_XP_016513801.1_26311 or NW_015858206.1_prot_XP_016513802.1_26312.
Subsystem: THF recycling

- NADPH + Oxidized thioredoxin => NADP+ + Reduced thioredoxin in the cytosol. Thioredoxin reductase (EC 1.8.1.9), encoded by NTR1 or NTR2 or NTRC.
Subsystem: TRX recycling

- NADH + Nitrate => H2O + NAD+ + Nitrite in the cytosol. NO3 reductase (EC 1.7.1.1), encoded by NIA1 or NIA2.
- NADPH + Nitrate <=> H2O + NADP+ + Nitrite in the cytosol. NO3 reductase (EC 1.7.1.3), encoded by NIA1 or NIA2.
Subsystem: nitrate assimilation

- H2O + CO2 => H+ + Bicarbonate in the cytosol. HCO3 dehydratase (EC 4.2.1.1), encoded by ACA5 or ACA3 or ACA4 or ACA6 or ACA2 or ACA1 or BCA3 or BCA2.
Subsystem: carbon fixation

- Pyruvate + L-Glutamate <=> 2-Oxoglutarate + L-Alanine in the mitochondrion. Ala transaminase (EC 2.6.1.2), encoded by ALAAT2 or At3g08860 or ALAAT1.
- L-Glutamate + Pyruvate <=> 2-Oxoglutarate + L-Alanine in the peroxisome. Ala transaminase (EC 2.6.1.2), encoded by GGAT1 or GGAT2.
Subsystem: alanine synthesis

- H2O + Fumarate => Malate in the cytosol. Fum hydratase (EC 4.2.1.2), encoded by FUM2.
Subsystem: arginine synthesis, IMP synthesis, AMP synthesis

- ATP + H2O + L-Glutamine + L-Aspartate => H+ + Diphosphate + Adenosine 5-phosphate + L-Glutamate + L-Asparagine in the cytosol. Asn synthase (EC 6.3.5.4), encoded by ASN2 or ASN3 or ASN1.
Subsystem: asparagine synthesis, lysine synthesis, methionine synthesis

- ATP + L-Glutamate + Ammonia => ADP + H+ + Orthophosphate + L-Glutamine in the cytosol. Gln synthetase (EC 6.3.1.2), encoded by GLN1-1 or GLN1-3 or GLN1-4 or GLN1-2.
- ATP + Ammonia + L-Glutamate => H+ + ADP + Orthophosphate + L-Glutamine in the mitochondrion. Gln synthetase (EC 6.3.1.2), encoded by GLN2.
Subsystem: glutamine synthesis

- L-Threonine => Acetaldehyde + Glycine in the cytosol. Thr aldolase (EC 4.1.2.5), encoded by THA1.
- H2O + NAD+ + Acetaldehyde => H+ + NADH + Acetate in the cytosol. ACD oxidoreductase (EC 1.2.1.3), encoded by ALDH22A1 or ALDH2C4 or ALDH3F1 or ALDH3H1 or ALDH7B4.
Subsystem: glycine synthesis

- NADH + 5,10-Methylenetetrahydrofolate => NAD+ + 5-Methyltetrahydrofolate in the cytosol. 5M-THF oxidoreductase (EC 1.5.1.20), encoded by MTHFR2 or MTHFR1.
- H2O + Glycine + 5,10-Methylenetetrahydrofolate <=> 5,6,7,8-Tetrahydrofolate + L-Serine in the cytosol. Gly hydroxymethyltransferase (EC 2.1.2.1), encoded by SHM4 or SHM5.
Subsystem: methionine synthesis, THF recycling

- L-Serine => Pyruvate + Ammonia in the cytosol. Ser racemase (EC 4.3.1.18), encoded by SR.
Subsystem: serine racemization

- ATP + H2O + Uridine triphosphate + L-Glutamine => ADP + 2 H+ + Orthophosphate + L-Glutamate + Cytidine triphosphate in the cytosol. CTP synthase (EC 6.3.4.2), encoded by At3g12670 or At4g02120 or At4g20320 or At2g34890 or At1g30820.
Subsystem: CTP synthesis

- ATP + H2O => ADP + H+ + Orthophosphate in the cytosol. Maintenance, no gene assigned.
- H2O + ATP => H+ + ADP + Orthophosphate in the mitochondrion. Maintenance, no gene assigned.
Subsystem: maintenance

- H+ + 2 Pyruvate => CO2 + 2-Acetolactate in the chloroplast. pyruvate:pyruvate acetaldehydetransferase (decarboxylating); (EC 2.2.1.6), encoded by LOC107787457 or LOC107799742 or NW_015931609.1_prot_XP_016478370.1_70016 or NW_015807902.1_prot_XP_016495041.1_9395.
Subsystem: Glycolysis / Gluconeogenesis,Pyruvate metabolism,MetaCyc:L-valine biosynthesis

- 2 H+ + 2-Oxoglutarate + L-Glutamine + 2 Reduced ferredoxin => 2 L-Glutamate + 2 Oxidized ferredoxin in the chloroplast. L-glutamate:ferredoxin oxidoreductase (transaminating) (EC 1.4.7.1), encoded by LOC107809098 or LOC107822887 or NW_015832596.1_prot_XP_016504957.1_18343 or NW_015947509.1_prot_XP_016489179.1_79731.
Subsystem: Glyoxylate and dicarboxylate metabolism,Nitrogen metabolism,MetaCyc:glutamate-glutamine shuttle,MetaCyc:L-glutamate biosynthesis V,MetaCyc:Inorganic Nitrogen Assimilation,MetaCyc:nitrogen remobilization from senescing leaves,MetaCyc:ammonia assimilation cycle II

- H2O + ATP => H+ + ADP + Orthophosphate in the chloroplast. ATP phosphohydrolase (EC 3.6.1.5, 3.6.1.8, 3.6.1.15, 3.6.1.-, 7.1.2.2), encoded by At1g20020 and (NW_015869079.1_prot_XP_016433650.1_29788 or NW_015894860.1_prot_XP_016447586.1_42333).
- ADP [chloroplast] + Orthophosphate [chloroplast] + 4 H+ [thylakoidLumen] <=> H2O [chloroplast] + 3 H+ [chloroplast] + ATP [chloroplast]. ATPase_h (EC 3.6.3.14), encoded by (NC_001879.2_prot_NP_054484.1_84011 or NC_001879.2_prot_NP_054484.1_10) and (NC_001879.2_prot_NP_054506.2_84033 or NC_001879.2_prot_NP_054506.2_32) and (NC_001879.2_prot_NP_054481.2_84008 or NC_001879.2_prot_NP_054481.2_7) and (NC_001879.2_prot_NP_054482.2_84009 or NC_001879.2_prot_NP_054482.2_8) and (NC_001879.2_prot_NP_054483.1_84010 or NC_001879.2_prot_NP_054483.1_9) and (NC_001879.2_prot_NP_054505.1_84032 or NC_001879.2_prot_NP_054505.1_31).
Subsystem: Lightreactions,

- H+ + 2-Oxoglutarate + L-Glutamine + NADH => NAD+ + 2 L-Glutamate in the chloroplast. L-glutamate:NAD+ oxidoreductase (transaminating) (EC 1.4.1.14), encoded by NW_015832596.1_prot_XP_016504957.1_18343 or NW_015947509.1_prot_XP_016489179.1_79731.
Subsystem: Alanine, aspartate and glutamate metabolism,Nitrogen metabolism,MetaCyc:L-glutamate biosynthesis IV,MetaCyc:Inorganic Nitrogen Assimilation,MetaCyc:ammonia assimilation cycle I

- H+ + NADH + 2 Monodehydroascorbate => NAD+ + 2 Ascorbate in the chloroplast. NADH:monodehydroascorbate oxidoreductase (EC 1.6.5.4), encoded by LOC107820316 or LOC107828222.
Subsystem: Water-water cycle,

- H+ + 2-Oxoglutarate + L-Glutamine + NADPH => 2 L-Glutamate + NADP+ in the chloroplast. L-glutamate:NADP+ oxidoreductase (transaminating) (EC 1.4.1.13), encoded by NW_015832596.1_prot_XP_016504957.1_18343 or NW_015947509.1_prot_XP_016489179.1_79731.
Subsystem: Alanine, aspartate and glutamate metabolism,Nitrogen metabolism,

- H+ + Glutathione disulfide + NADPH => 2 Glutathione + NADP+ in the chloroplast. glutathione:NADP+ oxidoreductase (EC 1.8.1.7), encoded by LOC107767974 or LOC107817696.
Subsystem: Glutathione metabolism,MetaCyc:glutathione-peroxide redox reactions

- ATP + Adenosine 5-phosphate <=> 2 ADP in the chloroplast. ATP:AMP phosphotransferase (EC 2.7.4.3), encoded by LOC107770764 or LOC107778794.
Subsystem: Purine metabolism,Nucleotide metabolism,MetaCyc:adenosine ribonucleotides de novo biosynthesis

- ATP + Uridine 5-phosphate <=> ADP + Uridine diphosphate in the chloroplast. ATP:UMP phosphotransferase (EC 2.7.4.14, 2.7.4.22), encoded by At3g18680.
- ATP + Uridine diphosphate => ADP + Uridine triphosphate in the chloroplast. ATP:UDP phosphotransferase (EC 2.7.4.6), encoded by NW_015908343.1_prot_XP_016458444.1_52072 or LOC107825581 or LOC107829496.
Subsystem: Nucleotide metabolism,Pyrimidine metabolism,MetaCyc:UTP and CTP de novo biosynthesis,MetaCyc:pyrimidine ribonucleotides interconversion

- Orthophosphate + ATP + Pyruvate => H+ + Phosphoenolpyruvate + Adenosine 5-phosphate + Diphosphate, Pyrophosphate in the chloroplast. ATP:pyruvate,phosphate phosphotransferase (EC 2.7.9.1), encoded by NW_015906621.1_prot_XP_016456777.1_50579 or NW_015906621.1_prot_XP_016456778.1_50580 or NW_015796770.1_prot_XP_016451591.1_4528 or NW_015796770.1_prot_XP_016451598.1_4529 or NW_015796770.1_prot_XP_016451605.1_4530.
Subsystem: Calvin-Benson cycle,Glycolysis / Gluconeogenesis,Pyruvate metabolism,MetaCyc:nitrogen remobilization from senescing leaves

- Malate + NADP+ => CO2 + Pyruvate + NADPH in the chloroplast. (S)-Malate:NADP+ oxidoreductase(oxaloacetate-decarboxylating) (EC 1.1.1.40), encoded by NW_015863519.1_prot_XP_016515701.1_28021 or LOC107772805 or LOC107828338 or NW_015885126.1_prot_XP_016439097.1_34688 or NW_015885126.1_prot_XP_016439098.1_34689 or NW_015885126.1_prot_XP_016439099.1_34690 or NW_015885126.1_prot_XP_016439100.1_34691.
Subsystem: Calvin-Benson cycle,Pyruvate metabolism,MetaCyc:gluconeogenesis I

- ATP + Acetate + CoA => Adenosine 5-phosphate + Diphosphate, Pyrophosphate + [FA0705] CoA 2:0 [Acetyl coenzyme A] in the chloroplast. Acetate:CoA ligase (AMP-forming) (EC 6.2.1.1), encoded by NW_015845018.1_prot_XP_016509177.1_22131 or NW_015845018.1_prot_XP_016509178.1_22132 or NW_015845018.1_prot_XP_016509179.1_22133 or NW_015820059.1_prot_XP_016500244.1_14094 or NW_015820059.1_prot_XP_016500245.1_14093 or NW_015820059.1_prot_XP_016500247.1_14096 or NW_015820059.1_prot_XP_016500248.1_14095 or NW_015820059.1_prot_XP_016500249.1_14098 or NW_015820059.1_prot_XP_016500250.1_14097 or NW_015898172.1_prot_XP_016448408.1_43066 or NW_015898172.1_prot_XP_016448409.1_43067 or NW_015898172.1_prot_XP_016448410.1_43068.
Subsystem: Glyoxylate and dicarboxylate metabolism,Glycolysis / Gluconeogenesis,MetaCyc:ethanol degradation II

- 2 H+ + ATP + Acetate <=> Diphosphate, Pyrophosphate + Acetyl adenylate in the chloroplast. ATP:acetate adenylyltransferase (EC 6.2.1.1), encoded by NW_015845018.1_prot_XP_016509177.1_22131 or NW_015845018.1_prot_XP_016509178.1_22132 or NW_015845018.1_prot_XP_016509179.1_22133 or NW_015820059.1_prot_XP_016500244.1_14094 or NW_015820059.1_prot_XP_016500245.1_14093 or NW_015820059.1_prot_XP_016500247.1_14096 or NW_015820059.1_prot_XP_016500248.1_14095 or NW_015820059.1_prot_XP_016500249.1_14098 or NW_015820059.1_prot_XP_016500250.1_14097 or NW_015898172.1_prot_XP_016448408.1_43066 or NW_015898172.1_prot_XP_016448409.1_43067 or NW_015898172.1_prot_XP_016448410.1_43068.
- CoA + Acetyl adenylate <=> 2 H+ + Adenosine 5-phosphate + [FA0705] CoA 2:0 [Acetyl coenzyme A] in the chloroplast. acetyl adenylate:CoA acetyltransferase (EC 6.2.1.1), encoded by NW_015845018.1_prot_XP_016509177.1_22131 or NW_015845018.1_prot_XP_016509178.1_22132 or NW_015845018.1_prot_XP_016509179.1_22133 or NW_015820059.1_prot_XP_016500244.1_14094 or NW_015820059.1_prot_XP_016500245.1_14093 or NW_015820059.1_prot_XP_016500247.1_14096 or NW_015820059.1_prot_XP_016500248.1_14095 or NW_015820059.1_prot_XP_016500249.1_14098 or NW_015820059.1_prot_XP_016500250.1_14097 or NW_015898172.1_prot_XP_016448408.1_43066 or NW_015898172.1_prot_XP_016448409.1_43067 or NW_015898172.1_prot_XP_016448410.1_43068.
Subsystem: Pyruvate metabolism

- H2O + L-Glutamine => Ammonia + L-Glutamate in the chloroplast. L-glutamine amidohydrolase (EC 1.4.7.1, 2.6.1.85, 6.3.4.2, 6.3.5.5), encoded by NW_015832596.1_prot_XP_016504957.1_18343 or NW_015947509.1_prot_XP_016489179.1_79731.
Subsystem: Alanine, aspartate and glutamate metabolism,Arginine and proline metabolism,MetaCyc:L-citrulline biosynthesis,MetaCyc:L-glutamine degradation I

- 2-Oxoglutarate + L-Alanine <=> Pyruvate + L-Glutamate in the chloroplast. L-alanine:2-oxoglutarate aminotransferase (EC 2.6.1.2), encoded by NW_015942540.1_prot_XP_016485987.1_76865 or NW_015932142.1_prot_XP_016478735.1_70350 or NW_015855373.1_prot_XP_016512819.1_25425 or NW_015855373.1_prot_XP_016512820.1_25426 or NW_015936647.1_prot_XP_016482140.1_73398 or NW_015936647.1_prot_XP_016482141.1_73399 or NW_015936647.1_prot_XP_016482142.1_73400 or NW_015928626.1_prot_XP_016476168.1_68027.
Subsystem: Alanine, aspartate and glutamate metabolism,Calvin-Benson cycle,Arginine and proline metabolism,2-Oxocarboxylic acid metabolism,MetaCyc:L-alanine biosynthesis II,MetaCyc:L-alanine degradation II (to D-lactate),MetaCyc:L-alanine degradation III

- NADP+ + Isocitrate <=> CO2 + 2-Oxoglutarate + NADPH in the chloroplast. Isocitrate:NADP+ oxidoreductase (decarboxylating) (EC 1.1.1.42), encoded by LOC107809524 or LOC107812507 or NW_015815107.1_prot_XP_016498171.1_12229 or NW_015888951.1_prot_XP_016443611.1_38752 or NW_015934504.1_prot_XP_016480546.1_71973 or NW_015812078.1_prot_XP_016496984.1_11152.
Subsystem: Glutathione metabolism,2-Oxocarboxylic acid metabolism

- 2 H+ + 2 Superoxide <=> O2 + Hydrogen peroxide in the chloroplast. superoxide:superoxide oxidoreductase (EC 1.15.1.1), encoded by LOC107767528 or LOC107797648 or LOC107800004 or LOC107806960 or LOC107819573 or LOC107820063 or LOC107826236 or LOC107832827.
Subsystem: Water-water cycle,MetaCyc:superoxide radicals degradation,MetaCyc:reactive oxygen species degradation

- NAD+ + Malate <=> H+ + Oxaloacetate + NADH in the chloroplast. (S)-malate:NAD+ oxidoreductase (EC 1.1.1.37), encoded by LOC107769200 or LOC107783258 or LOC107788327 or LOC107791360 or LOC107821463.
Subsystem: photorespiration,MetaCyc:malate-oxaloacetate shuttle II,MetaCyc:glyoxylate cycle,MetaCyc:TCA cycle variation V (plant),MetaCyc:gluconeogenesis I,MetaCyc:malate-oxaloacetate shuttle I,MetaCyc:TCA cycle II (plants and fungi)

- Malate + NADP+ <=> H+ + Oxaloacetate + NADPH in the chloroplast. (S)-malate:NADP+ oxidoreductase (EC 1.1.1.82), encoded by LOC107769200 or LOC107778629 or NW_015904261.1_prot_XP_016454402.1_48430 or NW_015904261.1_prot_XP_016454403.1_48431 or NW_015889192.1_prot_XP_016443885.1_39005.
Subsystem: Calvin-Benson cycle,Pyruvate metabolism,MetaCyc:malate-oxaloacetate shuttle II

- H2O + Oxaloacetate + [FA0705] CoA 2:0 [Acetyl coenzyme A] => H+ + CoA + Citrate in the chloroplast. acetyl-CoA:oxaloacetate C-acetyltransferase (thioester-hydrolysing) (EC 2.3.3.1, 2.3.3.3, 2.3.3.5, 2.3.3.16), encoded by NW_015904983.1_prot_XP_016455133.1_49090 or NW_015920193.1_prot_XP_016469377.1_61924 or NW_015920193.1_prot_XP_016469378.1_61925.
- Citrate <=> H2O + cis-Aconitate in the chloroplast. citrate hydro-lyase (cis-aconitate-forming) (EC 4.2.1.3), encoded by NW_015899629.1_prot_XP_016449602.1_44132 or NW_015899629.1_prot_XP_016449603.1_44133 or NW_015899629.1_prot_XP_016449604.1_44134 or NW_015841390.1_prot_XP_016507965.1_21036 or NW_015867185.1_prot_XP_016433016.1_29207 or LOC107759563 or LOC107774559 or LOC107776610 or LOC107778837 or LOC107779772 or LOC107825601 or NW_015901968.1_prot_XP_016452008.1_46293 or NW_015904475.1_prot_XP_016454642.1_48648.
Subsystem: Glyoxylate and dicarboxylate metabolism,2-Oxocarboxylic acid metabolism,MetaCyc:TCA cycle variation V (plant),MetaCyc:nitrogen remobilization from senescing leaves,MetaCyc:TCA cycle II (plants and fungi),MetaCyc:glyoxylate cycle

- 2-Oxoglutarate + L-Aspartate <=> Oxaloacetate + L-Glutamate in the chloroplast. L-Aspartate:2-oxoglutarate aminotransferase (EC 2.6.1.1), encoded by NW_015790640.1_prot_XP_016502858.1_1560 or NW_015790640.1_prot_XP_016502867.1_1561 or NW_015790640.1_prot_XP_016502871.1_1562 or LOC107763872 or LOC107820992 or NW_015881709.1_prot_XP_016437863.1_33584 or NW_015881709.1_prot_XP_016437864.1_33585 or NW_015881709.1_prot_XP_016437865.1_33586.
Subsystem: Alanine, aspartate and glutamate metabolism,Calvin-Benson cycle,Arginine and proline metabolism,2-Oxocarboxylic acid metabolism,MetaCyc:L-aspartate biosynthesis,MetaCyc:L-aspartate degradation I

- H2O + O2 + L-Aspartate => Oxaloacetate + Ammonia + Hydrogen peroxide in the chloroplast. L-Aspartic acid:oxygen oxidoreductase (deaminating) (EC 1.4.3.16), encoded by LOC107809102.
- Oxaloacetate + L-Alanine <=> Pyruvate + L-Aspartate in the chloroplast. Asp aminotransferase (EC 2.6.1.12), encoded by NW_015790640.1_prot_XP_016502858.1_1560 or NW_015790640.1_prot_XP_016502867.1_1561 or NW_015790640.1_prot_XP_016502871.1_1562 or NW_015933459.1_prot_XP_016479747.1_71256 or NW_015933459.1_prot_XP_016479748.1_71257 or NW_015898654.1_prot_XP_016448684.1_43312 or NW_015841755.1_prot_XP_016508081.1_21140 or NW_015881709.1_prot_XP_016437863.1_33584 or NW_015881709.1_prot_XP_016437864.1_33585 or NW_015881709.1_prot_XP_016437865.1_33586 or NW_015904301.1_prot_XP_016454451.1_48476.
Subsystem: Alanine, aspartate and glutamate metabolism

- ATP + L-Aspartate => ADP + Aspartyl-4-phosphate in the chloroplast. ATP:L-aspartate 4-phosphotransferase (EC 2.7.2.4), encoded by LOC107787859 or LOC107792492 or LOC107813003 or LOC107820047 or NW_015912332.1_prot_XP_016462395.1_55632 or NW_015923524.1_prot_XP_016472119.1_64387 or NW_015824090.1_prot_XP_016501736.1_15444 or NW_015824090.1_prot_XP_016501737.1_15443 or NW_015824090.1_prot_XP_016501738.1_15442 or NW_015824090.1_prot_XP_016501739.1_15441 or NW_015789010.1_prot_XP_016493718.1_788 or NW_015789010.1_prot_XP_016493780.1_789 or NW_015789010.1_prot_XP_016493840.1_790 or NW_015789010.1_prot_XP_016493907.1_791 or NW_015789010.1_prot_XP_016493953.1_792.
- Orthophosphate + NADP+ + Aspartate 4-semialdehyde <=> H+ + NADPH + Aspartyl-4-phosphate in the chloroplast. L-Aspartate-4-semialdehyde:NADP+ oxidoreductase (phosphorylating) (EC 1.2.1.11), encoded by LOC107820046.
Subsystem: Glycine, serine and threonine metabolism,2-Oxocarboxylic acid metabolism,Cysteine and methionine metabolism,Lysine biosynthesis,MetaCyc:L-lysine biosynthesis VI,MetaCyc:L-homoserine biosynthesis

- O2 + L-Aspartate => Hydrogen peroxide + iminoaspartate in the chloroplast. L-aspartate:oxygen oxidoreductase (EC 1.4.3.16), encoded by LOC107809102.
- ATP + Ammonia + Deamino-NAD+ => H+ + NAD+ + Adenosine 5-phosphate + Diphosphate, Pyrophosphate in the chloroplast. deamido-NAD+:ammonia ligase (AMP-forming) (EC 6.3.1.5, 6.3.5.1), encoded by unknown gene. Evidence and GPR from Uniprot or BRENDA
Subsystem: Nicotinate and nicotinamide metabolism,MetaCyc:NAD de novo biosynthesis I

- NAD+ + Formate <=> CO2 + NADH in the chloroplast. formate:NAD+ oxidoreductase (EC 1.17.1.9), encoded by NW_015847009.1_prot_XP_016509874.1_22772 or NW_015913789.1_prot_XP_016463796.1_56888.
Subsystem: Glyoxylate and dicarboxylate metabolism,

- ATP + CDP => ADP + Cytidine triphosphate in the chloroplast. ATP:CDP phosphotransferase (EC 2.7.4.6), encoded by NW_015908343.1_prot_XP_016458444.1_52072 or LOC107825581 or LOC107829496.
Subsystem: Nucleotide metabolism,Pyrimidine metabolism,MetaCyc:CMP phosphorylation,MetaCyc:pyrimidine ribonucleotides interconversion

- H2O + O-Phosphoserine => Orthophosphate + L-Serine in the chloroplast. O-phospho-L-serine phosphohydrolase (EC 3.1.3.3), encoded by LOC107780735 or LOC107791189 or LOC107802392.
Subsystem: Glycine, serine and threonine metabolism,MetaCyc:L-serine biosynthesis I

- L-Serine + [FA0705] CoA 2:0 [Acetyl coenzyme A] => CoA + O-Acetyl-L-serine in the chloroplast. acetyl-CoA:L-serine O-acetyltransferase (EC 2.3.1.30), encoded by LOC107760267.
Subsystem: Cysteine and methionine metabolism,Sulfur metabolism,MetaCyc:L-cysteine biosynthesis I,MetaCyc:seleno-amino acid biosynthesis (plants)

- 2-Phosphoglycerate <=> H2O + Phosphoenolpyruvate in the chloroplast. 2-phospho-D-glycerate hydro-lyase (phosphoenolpyruvate-forming) (EC 4.2.1.11), encoded by LOC107781796 or LOC107832416 or NW_015863651.1_prot_XP_016515746.1_28060 or NW_015907946.1_prot_XP_016458052.1_51719.
Subsystem: Glycolysis / Gluconeogenesis,MetaCyc:glycolysis I (from glucose 6-phosphate),MetaCyc:glycolysis IV,MetaCyc:Rubisco shunt,MetaCyc:gluconeogenesis I,MetaCyc:glycolysis II (from fructose 6-phosphate)

- 2-Oxoglutarate + L-Phenylalanine <=> L-Glutamate + Phenylpyruvate in the chloroplast. L-Phenylalanine:2-oxoglutarate aminotransferase (EC 2.6.1.1, 2.6.1.9), encoded by NW_015790640.1_prot_XP_016502858.1_1560 or NW_015790640.1_prot_XP_016502867.1_1561 or NW_015790640.1_prot_XP_016502871.1_1562 or NW_015881709.1_prot_XP_016437863.1_33584 or NW_015881709.1_prot_XP_016437864.1_33585 or NW_015881709.1_prot_XP_016437865.1_33586.
Subsystem: 2-Oxocarboxylic acid metabolism,Phenylalanine, tyrosine and tryptophan biosynthesis,MetaCyc:L-phenylalanine degradation III

- NADP+ + Arogenate => CO2 + L-Tyrosine + NADPH in the chloroplast. L-arogenate:NADP+ oxidoreductase (EC 1.3.1.78), encoded by LOC107798411 or LOC107805642 or LOC107813162.
Subsystem: Phenylalanine, tyrosine and tryptophan biosynthesis,MetaCyc:L-tyrosine biosynthesis II

- H+ + ATP + D-Fructose 6-phosphate => ADP + Fructose 1,6-bisphosphate in the chloroplast. ATP:D-fructose-6-phosphate 1-phosphotransferase (EC 2.7.1.11), encoded by LOC107776410 or LOC107800470 or LOC107810931 or NW_015932684.1_prot_XP_016479126.1_70704.
Subsystem: Glycolysis / Gluconeogenesis,Pentose phosphate pathway,Fructose and mannose metabolism,MetaCyc:glycolysis I (from glucose 6-phosphate),MetaCyc:glycolysis IV,MetaCyc:glycolysis II (from fructose 6-phosphate)

- H2O + Fructose 1,6-bisphosphate => 2 H+ + Orthophosphate + D-Fructose 6-phosphate in the chloroplast. D-Fructose-1,6-bisphosphate 1-phosphohydrolase (EC 3.1.3.11), encoded by NW_015811515.1_prot_XP_016496744.1_10934 or LOC107784539 or LOC107784541 or LOC107784747 or LOC107792237 or LOC107815643 or LOC107819549 or NW_015920850.1_prot_XP_016469916.1_62416 or NW_015911433.1_prot_XP_016461409.1_54733.
Subsystem: Calvin-Benson cycle,MetaCyc:sucrose biosynthesis I (from photosynthesis),MetaCyc:glycolysis I (from glucose 6-phosphate),MetaCyc:Calvin-Benson-Bassham cycle,MetaCyc:gluconeogenesis I,MetaCyc:glycolysis II (from fructose 6-phosphate)

- H+ + Dihydroxyacetone phosphate + NADH => NAD+ + sn-Glycerol 3-phosphate in the chloroplast. sn-Glycerol-3-phosphate:NAD+ 2-oxidoreductase (EC 1.1.1.8), encoded by LOC107779866 or NW_015846500.1_prot_XP_016509685.1_22597 or NW_015840179.1_prot_XP_016507520.1_20632 or NW_015840179.1_prot_XP_016507521.1_20633 or NW_015905601.1_prot_XP_016455847.1_49739 or NW_015905601.1_prot_XP_016455848.1_49740.
Subsystem: glycerophospholipid metabolism,MetaCyc:glycerol-3-phosphate shuttle

- ATP + L-Glutamate + L-Cysteine => ADP + Orthophosphate + gamma-L-Glutamyl-L-cysteine in the chloroplast. L-glutamate:L-cysteine gamma-ligase (ADP-forming) (EC 6.3.2.2), encoded by LOC107799938.
- ATP + Glycine + gamma-L-Glutamyl-L-cysteine => 2 H+ + ADP + Orthophosphate + Glutathione in the chloroplast. gamma-L-glutamyl-L-cysteine:glycine ligase (ADP-forming) (EC 6.3.2.3), encoded by At5g27380. Imported from aragem model, gpr from Uniprot
Subsystem: Glutathione metabolism,MetaCyc:glutathione biosynthesis,MetaCyc:gamma-glutamyl cycle (plant pathway)

- Hydrogen sulfide + O-Acetyl-L-serine => Acetate + L-Cysteine in the chloroplast. O3-acetyl-L-serine:hydrogen-sulfide 2-amino-2-carboxyethyltransferase; (EC 2.5.1.47), encoded by LOC107793898 or LOC107817517 or NW_015923146.1_prot_XP_016471829.1_64122.
Subsystem: Cysteine and methionine metabolism,Sulfur metabolism,MetaCyc:L-cysteine biosynthesis I

- 4 H+ + ATP + CoA + Propanoate => Adenosine 5-phosphate + Diphosphate, Pyrophosphate + Propanoyl-CoA in the chloroplast. Propanoate:CoA ligase (AMP-forming) (EC 6.2.1.1), encoded by NW_015845018.1_prot_XP_016509177.1_22131 or NW_015845018.1_prot_XP_016509178.1_22132 or NW_015845018.1_prot_XP_016509179.1_22133 or NW_015820059.1_prot_XP_016500244.1_14094 or NW_015820059.1_prot_XP_016500245.1_14093 or NW_015820059.1_prot_XP_016500247.1_14096 or NW_015820059.1_prot_XP_016500248.1_14095 or NW_015820059.1_prot_XP_016500249.1_14098 or NW_015820059.1_prot_XP_016500250.1_14097 or NW_015898172.1_prot_XP_016448408.1_43066 or NW_015898172.1_prot_XP_016448409.1_43067 or NW_015898172.1_prot_XP_016448410.1_43068.
Subsystem: MetaCyc:beta-alanine biosynthesis II

- 2 H+ + ATP + Propanoate <=> Diphosphate, Pyrophosphate + Propionyladenylate in the chloroplast. ATP:propanoate adenylyltransferase (EC 6.2.1.1), encoded by NW_015845018.1_prot_XP_016509177.1_22131 or NW_015845018.1_prot_XP_016509178.1_22132 or NW_015845018.1_prot_XP_016509179.1_22133 or NW_015820059.1_prot_XP_016500244.1_14094 or NW_015820059.1_prot_XP_016500245.1_14093 or NW_015820059.1_prot_XP_016500247.1_14096 or NW_015820059.1_prot_XP_016500248.1_14095 or NW_015820059.1_prot_XP_016500249.1_14098 or NW_015820059.1_prot_XP_016500250.1_14097 or NW_015898172.1_prot_XP_016448408.1_43066 or NW_015898172.1_prot_XP_016448409.1_43067 or NW_015898172.1_prot_XP_016448410.1_43068.
- 2 H+ + CoA + Propionyladenylate <=> Adenosine 5-phosphate + Propanoyl-CoA in the chloroplast. Propionyladenylate:CoA propionyltransferase (EC 6.2.1.1), encoded by NW_015845018.1_prot_XP_016509177.1_22131 or NW_015845018.1_prot_XP_016509178.1_22132 or NW_015845018.1_prot_XP_016509179.1_22133 or NW_015820059.1_prot_XP_016500244.1_14094 or NW_015820059.1_prot_XP_016500245.1_14093 or NW_015820059.1_prot_XP_016500247.1_14096 or NW_015820059.1_prot_XP_016500248.1_14095 or NW_015820059.1_prot_XP_016500249.1_14098 or NW_015820059.1_prot_XP_016500250.1_14097 or NW_015898172.1_prot_XP_016448408.1_43066 or NW_015898172.1_prot_XP_016448409.1_43067 or NW_015898172.1_prot_XP_016448410.1_43068.
Subsystem: Propanoate metabolism

- 2 H+ + Glucose 1-phosphate <=> alpha-D-Glucose 6-phosphate in the chloroplast. alpha-D-Glucose 1-phosphate 1,6-phosphomutase (EC 5.4.2.2), encoded by LOC107761864 or LOC107782098 or NW_015874859.1_prot_XP_016435641.1_31580 or NW_015908324.1_prot_XP_016458416.1_52050 or NW_015908324.1_prot_XP_016458417.1_52047 or NW_015908324.1_prot_XP_016458418.1_52049 or NW_015908324.1_prot_XP_016458419.1_52046 or NW_015908324.1_prot_XP_016458420.1_52048.
Subsystem: Glycolysis / Gluconeogenesis,Galactose metabolism

- Ammonia + Chorismate <=> H2O + H+ + Pyruvate + Anthranilate in the chloroplast. chorismate pyruvate-lyase (amino-accepting; anthranilate-forming) (EC 4.1.3.27), encoded by LOC107781613 or LOC107790966 or LOC107808972 or LOC107821559.
Subsystem: Phenylalanine, tyrosine and tryptophan biosynthesis

- L-Threonine => Ammonia + 2-Oxobutanoate in the chloroplast. L-threonine ammonia-lyase (2-oxobutanoate-forming) (EC 4.3.1.19), encoded by LOC107779958 or LOC107804602 or LOC107818180.
Subsystem: Valine, leucine and isoleucine biosynthesis,Glycine, serine and threonine metabolism,

- D-Glyceraldehyde 3-phosphate <=> Dihydroxyacetone phosphate in the chloroplast. D-glyceraldehyde-3-phosphate aldose-ketose-isomerase (EC 5.3.1.1), encoded by LOC107760622 or LOC107769721 or LOC107806500 or NW_015942802.1_prot_XP_016486151.1_77016 or NW_015885035.1_prot_XP_016439038.1_34636.
Subsystem: Calvin-Benson cycle,Glycolysis / Gluconeogenesis,Fructose and mannose metabolism,Inositol phosphate metabolism,MetaCyc:glycolysis I (from glucose 6-phosphate),MetaCyc:Calvin-Benson-Bassham cycle,MetaCyc:glycolysis IV,MetaCyc:gluconeogenesis I,MetaCyc:glycolysis II (from fructose 6-phosphate)

- Orthophosphate + D-Glyceraldehyde 3-phosphate + NAD+ <=> H+ + NADH + 3-Phospho-D-glyceroyl phosphate in the chloroplast. D-glyceraldehyde-3-phosphate:NAD+ oxidoreductase (phosphorylating) (EC 1.2.1.12, 1.2.1.59), encoded by NW_015848019.1_prot_XP_016510273.1_23128.
Subsystem: Calvin-Benson cycle,MetaCyc:sucrose biosynthesis I (from photosynthesis),MetaCyc:glycolysis I (from glucose 6-phosphate),MetaCyc:glycolysis IV,MetaCyc:gluconeogenesis I,MetaCyc:glycolysis II (from fructose 6-phosphate)

- D-Glyceraldehyde 3-phosphate + D-Fructose 6-phosphate <=> 2 H+ + Xylulose 5-phosphate + Erythrose 4-phosphate in the chloroplast. D-Fructose 6-phosphate:D-glyceraldehyde-3-phosphate glycolaldehyde transferase (EC 2.2.1.1), encoded by NW_015812182.1_prot_XP_016497043.1_11205 or LOC107785488 or LOC107797391 or LOC107815905 or NW_015928110.1_prot_XP_016475760.1_67659 or NW_015912254.1_prot_XP_016462297.1_55539.
Subsystem: Calvin-Benson cycle,MetaCyc:Calvin-Benson-Bassham cycle,MetaCyc:Rubisco shunt,MetaCyc:pentose phosphate pathway (non-oxidative branch) I,Pentose phosphate pathway

- Fructose 1,6-bisphosphate <=> 4 H+ + D-Glyceraldehyde 3-phosphate + Dihydroxyacetone phosphate in the chloroplast. D-fructose-1,6-bisphosphate D-glyceraldehyde-3-phosphate-lyase (glycerone-phosphate-forming) (EC 4.1.2.13), encoded by NW_015866573.1_prot_XP_016432784.1_28995 or NW_015928153.1_prot_XP_016475807.1_67704 or NW_015910891.1_prot_XP_016460945.1_54317 or NW_015943878.1_prot_XP_016486839.1_77636 or LOC107759369 or LOC107771489 or LOC107791431 or LOC107797422 or LOC107807065 or LOC107823486 or LOC107824494 or LOC107829473 or NW_015837797.1_prot_XP_016506759.1_19955 or NW_015834458.1_prot_XP_016505617.1_18939 or NW_015800256.1_prot_XP_016468980.1_6120 or NW_015891546.1_prot_XP_016446340.1_41214 or NW_015853993.1_prot_XP_016512409.1_25056.
- ATP + (R)-3-phosphoglycerate <=> ADP + 3-Phospho-D-glyceroyl phosphate in the chloroplast. ATP:3-phospho-D-glycerate 1-phosphotransferase (EC 2.7.2.3), encoded by NW_015915012.1_prot_XP_016464923.1_57919 or NW_015820216.1_prot_XP_016500306.1_14147 or LOC107798205 or LOC107813429 or NW_015806048.1_prot_XP_016494189.1_8626 or NW_015929347.1_prot_XP_016476661.1_68469 or NW_015929347.1_prot_XP_016476662.1_68468 or NW_015910306.1_prot_XP_016460362.1_53791 or NW_015952925.1_prot_XP_016492345.1_82566.
Subsystem: Calvin-Benson cycle,MetaCyc:sucrose biosynthesis I (from photosynthesis),MetaCyc:glycolysis I (from glucose 6-phosphate),MetaCyc:Calvin-Benson-Bassham cycle,MetaCyc:glycolysis IV,MetaCyc:gluconeogenesis I,MetaCyc:glycolysis II (from fructose 6-phosphate)

- L-Glutamate + Diphosphate, Pyrophosphate + 5-phospho-beta-D-ribosylaminium <=> H2O + 5-Phosphoribosyl 1-pyrophosphate + L-Glutamine in the chloroplast. 5-phosphoribosylamine:diphosphate phospho-alpha-D-ribosyltransferase (glutamate-amidating) (EC 2.4.2.14), encoded by LOC107766358 or LOC107782151 or LOC107793733.
Subsystem: Alanine, aspartate and glutamate metabolism,Purine metabolism,MetaCyc:5-aminoimidazole ribonucleotide biosynthesis I

- adenylo-succinate => Adenosine 5-phosphate + Fumarate in the chloroplast. N6-(1,2-dicarboxyethyl)AMP AMP-lyase (fumarate-forming) (EC 4.3.2.2), encoded by LOC107797212.
Subsystem: Alanine, aspartate and glutamate metabolism,Purine metabolism,Nucleotide metabolism,MetaCyc:adenosine ribonucleotides de novo biosynthesis